# Taurine and hypotaurine metabolism - Yersinia enterocolitica subsp. enterocolitica 8081 (serotype 0:8)
KEGG pathway yen00430
Organism: Yersinia enterocolitica subsp. enterocolitica 8081 (serotype 0:8) (Prokaryotes > Bacteria > Enterobacteria > Yersinia)
Derived from the reference map by orthology, which does not show that the pathway is active here.
Class: Metabolism > Metabolism of other amino acids

Phosphate acetyltransferase-acetate kinase pathway, acetyl-CoA => acetate (module M00579, complete in this genome)
(1) Acetyl-CoA <=> Acetyl phosphate. Acetyl-CoA + Orthophosphate <=> CoA + Acetyl phosphate (R00230, EC 2.3.1.8). Catalysed by phosphate acetyltransferase: pta (YE1333).
(2) Acetyl phosphate <=> Acetate. ATP + Acetate <=> ADP + Acetyl phosphate (R00315, EC 2.7.2.1). Catalysed by acetate kinase: ackA (YE1334).

Further reactions
L-Cysteate => Taurine. L-Cysteate <=> Taurine + CO2 (R01682, EC 4.1.1.15). Catalysed by glutamate decarboxylase: gadA (YE3693).
Taurine => 5-L-Glutamyl-taurine. (5-L-Glutamyl)-peptide + Taurine <=> Peptide + 5-L-Glutamyl-taurine (R01687, EC 2.3.2.2). Catalysed by gamma-glutamyltranspeptidase / glutathione hydrolase: ggt (YE3175).
Taurine => Aminoacetaldehyde + Sulfite. Taurine + 2-Oxoglutarate + Oxygen <=> Sulfite + Aminoacetaldehyde + Succinate + CO2 (R05320, EC 1.14.11.17). Catalysed by taurine dioxygenase: tauD (YE3945).
3-Sulfino-L-alanine => Hypotaurine. 3-Sulfino-L-alanine <=> Hypotaurine + CO2 (R02466, EC 4.1.1.15). Catalysed by glutamate decarboxylase: gadA.

Modules complete in this genome
Phosphate acetyltransferase-acetate kinase pathway, acetyl-CoA => acetate (M00579)
